Transport reactions in Homo sapiens (part 6 of 21)
Subsystem of blankName (saracardoso/Metabolic_Models), a genome-scale metabolic model of Homo sapiens. It holds 4034 reactions and 586 genes.

- cysteine [cytosol] + phenylalanine [extracellular] → cysteine [extracellular] + phenylalanine [cytosol]. MAR05534, encoded by SLC7A5 or ABCA1. PMID 14770309, 14770310. Closed in the default model.
- cysteine [extracellular] + methionine [cytosol] + Na+ [extracellular] → cysteine [cytosol] + methionine [extracellular] + Na+ [cytosol]. MAR05711, encoded by SLC7A6. PMID 14770309, 14770310.
- cysteine [cytosol] + tyrosine [extracellular] → cysteine [extracellular] + tyrosine [cytosol]. MAR05542, encoded by SLC7A5. PMID 14770309, 14770310. Closed in the default model.
- cysteine [extracellular] + Na+ [extracellular] + tryptophan [cytosol] → cysteine [cytosol] + Na+ [cytosol] + tryptophan [extracellular]. MAR05712, encoded by SLC7A6. PMID 14770309, 14770310.
- cysteine [cytosol] + proline [extracellular] → cysteine [extracellular] + proline [cytosol]. MAR05551, encoded by SLC7A5. PMID 14770309, 14770310. Closed in the default model.
- cysteine [extracellular] + Na+ [extracellular] + phenylalanine [cytosol] → cysteine [cytosol] + Na+ [cytosol] + phenylalanine [extracellular]. MAR05713, encoded by SLC7A6. PMID 14770309, 14770310.
- cysteine [cytosol] + valine [extracellular] → cysteine [extracellular] + valine [cytosol]. MAR05553, encoded by SLC7A5. PMID 14770309, 14770310. Closed in the default model.
- cysteine [extracellular] + Na+ [extracellular] + tyrosine [cytosol] → cysteine [cytosol] + Na+ [cytosol] + tyrosine [extracellular]. MAR05714, encoded by SLC7A6. PMID 14770309, 14770310.
- cysteine [cytosol] + threonine [extracellular] → cysteine [extracellular] + threonine [cytosol]. MAR05554, encoded by SLC7A5. PMID 14770309, 14770310. Closed in the default model.
- cysteine [extracellular] + leucine [cytosol] + Na+ [extracellular] → cysteine [cytosol] + leucine [extracellular] + Na+ [cytosol]. MAR05715, encoded by SLC7A6. PMID 14770309, 14770310.
- cysteine [cytosol] + homoserine [extracellular] → cysteine [extracellular] + homoserine [cytosol]. MAR05555, encoded by SLC7A5. PMID 14770309, 14770310. Closed in the default model.
- cysteine [extracellular] + Na+ [extracellular] + proline [cytosol] → cysteine [cytosol] + Na+ [cytosol] + proline [extracellular]. MAR05716, encoded by SLC7A6. PMID 14770309, 14770310.
- cysteine [cytosol] + isoleucine [extracellular] → cysteine [extracellular] + isoleucine [cytosol]. MAR05556, encoded by SLC7A5. PMID 14770309, 14770310. Closed in the default model.
- asparagine [cytosol] + cysteine [extracellular] + Na+ [extracellular] → asparagine [extracellular] + cysteine [cytosol] + Na+ [cytosol]. MAR05717, encoded by SLC7A6 or SLC1A5 or SLC1A4. PMID 14770309, 14770310.
- asparagine [extracellular] + Na+ [extracellular] + ornithine [cytosol] → asparagine [cytosol] + Na+ [cytosol] + ornithine [extracellular]. MAR05884, encoded by SLC7A6. PMID 14770309, 14770310.
- asparagine [cytosol] + Na+ [extracellular] + phenylalanine [extracellular] → asparagine [extracellular] + Na+ [cytosol] + phenylalanine [cytosol]. MAR05687, encoded by SLC7A6. PMID 14770309, 14770310.
- asparagine [extracellular] + histidine [cytosol] + Na+ [extracellular] → asparagine [cytosol] + histidine [extracellular] + Na+ [cytosol]. MAR05885, encoded by SLC7A6. PMID 14770309, 14770310.
- asparagine [cytosol] + Na+ [extracellular] + tyrosine [extracellular] → asparagine [extracellular] + Na+ [cytosol] + tyrosine [cytosol]. MAR05702, encoded by SLC7A6. PMID 14770309, 14770310.
- asparagine [extracellular] + citrulline [cytosol] + Na+ [extracellular] → asparagine [cytosol] + citrulline [extracellular] + Na+ [cytosol]. MAR05886, encoded by SLC7A6. PMID 14770309, 14770310.
- asparagine [cytosol] + leucine [extracellular] + Na+ [extracellular] → asparagine [extracellular] + leucine [cytosol] + Na+ [cytosol]. MAR05732, encoded by SLC7A6. PMID 14770309, 14770310.
- asparagine [extracellular] + H+ [cytosol] + Na+ [extracellular] → asparagine [cytosol] + H+ [extracellular] + Na+ [cytosol]. MAR06382, encoded by SLC38A5 or SLC38A1 or SLC38A2 or SLC38A4 or SLC6A14. PMID 12845534. Closed in the default model.
- asparagine [cytosol] + Na+ [extracellular] + proline [extracellular] → asparagine [extracellular] + Na+ [cytosol] + proline [cytosol]. MAR05747, encoded by SLC7A6. PMID 14770309, 14770310.
- asparagine [extracellular] + chloride [extracellular] + 2 Na+ [extracellular] → asparagine [cytosol] + chloride [cytosol] + 2 Na+ [cytosol]. Transport of L-Asparagine by Atb0 Transporter, encoded by SLC6A14. PMID 18195088. Closed in the default model.
- asparagine [cytosol] + Na+ [extracellular] + valine [extracellular] → asparagine [extracellular] + Na+ [cytosol] + valine [cytosol]. MAR05778, encoded by SLC7A6. PMID 14770309, 14770310.
- asparagine [extracellular] + chloride [extracellular] + Na+ [extracellular] → asparagine [cytosol] + chloride [cytosol] + Na+ [cytosol]. Asparagine Transport by B0At3, encoded by CLTRN and SLC6A18. Closed in the default model.
- asparagine [cytosol] + Na+ [extracellular] + threonine [extracellular] → asparagine [extracellular] + Na+ [cytosol] + threonine [cytosol]. MAR05793, encoded by SLC7A6 or SLC1A5. PMID 14770309, 14770310.
- threonine [cytosol] + tryptophan [extracellular] → threonine [extracellular] + tryptophan [cytosol]. MAR05530, encoded by SLC7A5 or ABCA1. PMID 14770309, 14770310. Closed in the default model.
- threonine [extracellular] → threonine [cytosol]. MAR05091, encoded by (SLC7A8 and SLC3A2) or SLC7A2 or SLC7A5 or SLC36A1 or SLC7A10 or SLC7A1 or SLC43A1 or SLC7A7 or SLC7A3 or SLC43A2. PMID 12930836, 16288981, 911815, 10049700, 10574970, 11389679, 11557028, 11564694, 12824232, 14574404. Closed in the default model.
- threonine [cytosol] + tyrosine [extracellular] → threonine [extracellular] + tyrosine [cytosol]. MAR05547, encoded by SLC7A5 or SLC4A5. PMID 14770309, 14770310. Closed in the default model.
- Na+ [extracellular] + threonine [extracellular] → Na+ [cytosol] + threonine [cytosol]. MAR05326, encoded by SLC6A15 or SLC38A1 or SLC38A2 or SLC38A4 or SLC6A14. PMID 12845534, 10823827, 11452978, 15632147. Closed in the default model.
- threonine [cytosol] + valine [extracellular] → threonine [extracellular] + valine [cytosol]. MAR05572, encoded by SLC7A5. PMID 14770309, 14770310. Closed in the default model.
- glycine [cytosol] + threonine [extracellular] → glycine [extracellular] + threonine [cytosol]. MAR05470, encoded by SLC7A5 or SLC7A10 or SLC3A2. PMID 14770309, 14770310. Closed in the default model.
- glycine [extracellular] + Na+ [extracellular] + serine [cytosol] → glycine [cytosol] + Na+ [cytosol] + serine [extracellular]. MAR05589, encoded by SLC7A6 or SLC7A5. PMID 14770309, 14770310. Closed in the default model.
- glycine [cytosol] + tryptophan [extracellular] → glycine [extracellular] + tryptophan [cytosol]. MAR05462, encoded by SLC7A5. PMID 14770309, 14770310. Closed in the default model.
- glycine [extracellular] + methionine [cytosol] + Na+ [extracellular] → glycine [cytosol] + methionine [extracellular] + Na+ [cytosol]. MAR05590, encoded by SLC7A6 or SLC7A5. PMID 14770309, 14770310. Closed in the default model.
- glycine [cytosol] + phenylalanine [extracellular] → glycine [extracellular] + phenylalanine [cytosol]. MAR05463, encoded by SLC7A5. PMID 14770309, 14770310. Closed in the default model.
- glycine [extracellular] + Na+ [extracellular] + tryptophan [cytosol] → glycine [cytosol] + Na+ [cytosol] + tryptophan [extracellular]. MAR05591, encoded by SLC7A6 or SLC7A5. PMID 14770309, 14770310. Closed in the default model.
- glycine [cytosol] + tyrosine [extracellular] → glycine [extracellular] + tyrosine [cytosol]. MAR05464, encoded by SLC7A5. PMID 14770309, 14770310. Closed in the default model.
- glycine [extracellular] + Na+ [extracellular] + phenylalanine [cytosol] → glycine [cytosol] + Na+ [cytosol] + phenylalanine [extracellular]. MAR05592, encoded by SLC7A6 or SLC7A5. PMID 14770309, 14770310. Closed in the default model.
- glycine [cytosol] + proline [extracellular] → glycine [extracellular] + proline [cytosol]. MAR05467, encoded by SLC7A5. PMID 14770309, 14770310. Closed in the default model.
- glycine [extracellular] + Na+ [extracellular] + tyrosine [cytosol] → glycine [cytosol] + Na+ [cytosol] + tyrosine [extracellular]. MAR05593, encoded by SLC7A6 or SLC7A5. PMID 14770309, 14770310. Closed in the default model.
- glycine [cytosol] + valine [extracellular] → glycine [extracellular] + valine [cytosol]. MAR05469, encoded by SLC7A5. PMID 14770309, 14770310. Closed in the default model.
- cysteine [cytosol] + glycine [extracellular] + Na+ [extracellular] → cysteine [extracellular] + glycine [cytosol] + Na+ [cytosol]. MAR05594, encoded by SLC7A6 or SLC7A5. PMID 14770309, 14770310. Closed in the default model.
- cysteine [extracellular] + Na+ [extracellular] + valine [cytosol] → cysteine [cytosol] + Na+ [cytosol] + valine [extracellular]. MAR05718, encoded by SLC7A6. PMID 14770309, 14770310.
- cysteine [cytosol] + Na+ [extracellular] + serine [extracellular] → cysteine [extracellular] + Na+ [cytosol] + serine [cytosol]. MAR05639, encoded by SLC7A6 or SLC1A5 or SLC1A4. PMID 14770309, 14770310.
- cysteine [extracellular] + Na+ [extracellular] + threonine [cytosol] → cysteine [cytosol] + Na+ [cytosol] + threonine [extracellular]. MAR05719, encoded by SLC7A6 or SLC1A5 or SLC1A4 or SLC7A11. PMID 14770309, 14770310. Closed in the default model.
- cysteine [cytosol] + methionine [extracellular] + Na+ [extracellular] → cysteine [extracellular] + methionine [cytosol] + Na+ [cytosol]. MAR05654, encoded by SLC7A6 or SLC7A5. PMID 14770309, 14770310. Closed in the default model.
- cysteine [extracellular] + homoserine [cytosol] + Na+ [extracellular] → cysteine [cytosol] + homoserine [extracellular] + Na+ [cytosol]. MAR05720, encoded by SLC7A6. PMID 14770309, 14770310.
- cysteine [cytosol] + Na+ [extracellular] + tryptophan [extracellular] → cysteine [extracellular] + Na+ [cytosol] + tryptophan [cytosol]. MAR05669, encoded by SLC7A6 or SLC7A5. PMID 14770309, 14770310. Closed in the default model.
- cysteine [extracellular] + isoleucine [cytosol] + Na+ [extracellular] → cysteine [cytosol] + isoleucine [extracellular] + Na+ [cytosol]. MAR05721, encoded by SLC7A6. PMID 14770309, 14770310.
- cysteine [cytosol] + Na+ [extracellular] + phenylalanine [extracellular] → cysteine [extracellular] + Na+ [cytosol] + phenylalanine [cytosol]. MAR05684, encoded by SLC7A6. PMID 14770309, 14770310.
- cysteine [extracellular] + lysine [cytosol] + Na+ [extracellular] → cysteine [cytosol] + lysine [extracellular] + Na+ [cytosol]. MAR05867, encoded by SLC7A6. PMID 14770309, 14770310.
- cysteine [cytosol] + Na+ [extracellular] + tyrosine [extracellular] → cysteine [extracellular] + Na+ [cytosol] + tyrosine [cytosol]. MAR05699, encoded by SLC7A6. PMID 14770309, 14770310.
- cysteine [extracellular] + Na+ [extracellular] + ornithine [cytosol] → cysteine [cytosol] + Na+ [cytosol] + ornithine [extracellular]. MAR05869, encoded by SLC7A6. PMID 14770309, 14770310.
- cysteine [cytosol] + leucine [extracellular] + Na+ [extracellular] → cysteine [extracellular] + leucine [cytosol] + Na+ [cytosol]. MAR05730, encoded by SLC7A6. PMID 14770309, 14770310.
- cysteine [extracellular] + histidine [cytosol] + Na+ [extracellular] → cysteine [cytosol] + histidine [extracellular] + Na+ [cytosol]. MAR05870, encoded by SLC7A6. PMID 14770309, 14770310.
- cysteine [cytosol] + Na+ [extracellular] + proline [extracellular] → cysteine [extracellular] + Na+ [cytosol] + proline [cytosol]. MAR05745, encoded by SLC7A6. PMID 14770309, 14770310.
- citrulline [cytosol] + cysteine [extracellular] + Na+ [extracellular] → citrulline [extracellular] + cysteine [cytosol] + Na+ [cytosol]. MAR05871, encoded by SLC7A6. PMID 14770309, 14770310.
- citrulline [extracellular] + H+ [extracellular] + ornithine [cytosol] → citrulline [cytosol] + H+ [cytosol] + ornithine [extracellular]. MAR04995, no gene assigned. PMID 14770309, 14770310. Closed in the default model.
- citrulline [cytosol] → citrulline [extracellular]. MAR04849, encoded by SLC7A2. PMID 14770310, 11004451, 15465786, 16082501, 17466261, 7718542, 10049700, 10072483, 10391915, 10574970, 11311135, 11389679, 11557028, 11564694, 11742812, 11827462, 12117417, 12824232, 14574404, 7690540, 9751058, 9759917, 12883891, 16288981, 1904693, 4424190, 6432599, 9868191. Closed in the default model.
- citrulline [extracellular] + glycine [cytosol] → citrulline [cytosol] + glycine [extracellular]. MAR05971, encoded by SLC7A9 and SLC7A6 and SLC3A1. PMID 14770309, 14770310.
- citrulline [cytosol] + lysine [extracellular] → citrulline [extracellular] + lysine [cytosol]. MAR05581, encoded by SLC7A6 or SLC7A5. PMID 14770309, 14770310. Closed in the default model.
- alanine [cytosol] + citrulline [extracellular] → alanine [extracellular] + citrulline [cytosol]. MAR05972, encoded by SLC7A9 and SLC7A6 and SLC3A1. PMID 14770309, 14770310.
- citrulline [cytosol] + histidine [extracellular] → citrulline [extracellular] + histidine [cytosol]. MAR05586, encoded by SLC7A6 or SLC7A5. PMID 14770309, 14770310. Closed in the default model.
- citrulline [extracellular] + glutamine [cytosol] → citrulline [cytosol] + glutamine [extracellular]. MAR05973, encoded by SLC7A9 and SLC7A6 and SLC3A1. PMID 14770309, 14770310.
- citrulline [cytosol] + glycine [extracellular] + Na+ [extracellular] → citrulline [extracellular] + glycine [cytosol] + Na+ [cytosol]. MAR05831, encoded by SLC7A6. PMID 14770309, 14770310.
- citrulline [extracellular] + serine [cytosol] → citrulline [cytosol] + serine [extracellular]. MAR05974, encoded by SLC7A9 and SLC7A6 and SLC3A1. PMID 14770309, 14770310.
- citrulline [cytosol] + glutamine [extracellular] + Na+ [extracellular] → citrulline [extracellular] + glutamine [cytosol] + Na+ [cytosol]. MAR05841, encoded by SLC7A6. PMID 14770309, 14770310.
- citrulline [extracellular] + methionine [cytosol] → citrulline [cytosol] + methionine [extracellular]. MAR05975, encoded by SLC7A9 and SLC7A6 and SLC3A1. PMID 14770309, 14770310.
- citrulline [cytosol] + Na+ [extracellular] + serine [extracellular] → citrulline [extracellular] + Na+ [cytosol] + serine [cytosol]. MAR05846, encoded by SLC7A6. PMID 14770309, 14770310.
- citrulline [extracellular] + tryptophan [cytosol] → citrulline [cytosol] + tryptophan [extracellular]. MAR05976, encoded by SLC7A9 and SLC7A6 and SLC3A1. PMID 14770309, 14770310.
- citrulline [cytosol] + methionine [extracellular] + Na+ [extracellular] → citrulline [extracellular] + methionine [cytosol] + Na+ [cytosol]. MAR05851, encoded by SLC7A6. PMID 14770309, 14770310.
- citrulline [extracellular] + phenylalanine [cytosol] → citrulline [cytosol] + phenylalanine [extracellular]. MAR05977, encoded by SLC7A9 and SLC7A6 and SLC3A1. PMID 14770309, 14770310.
- citrulline [cytosol] + Na+ [extracellular] + tryptophan [extracellular] → citrulline [extracellular] + Na+ [cytosol] + tryptophan [cytosol]. MAR05856, encoded by SLC7A6. PMID 14770309, 14770310.
- citrulline [extracellular] + tyrosine [cytosol] → citrulline [cytosol] + tyrosine [extracellular]. MAR05978, encoded by SLC7A9 and SLC7A6 and SLC3A1. PMID 14770309, 14770310.
- citrulline [cytosol] + Na+ [extracellular] + phenylalanine [extracellular] → citrulline [extracellular] + Na+ [cytosol] + phenylalanine [cytosol]. MAR05861, encoded by SLC7A6. PMID 14770309, 14770310.
- citrulline [extracellular] + cysteine [cytosol] → citrulline [cytosol] + cysteine [extracellular]. MAR05979, encoded by SLC7A9 and SLC7A6 and SLC3A1. PMID 14770309, 14770310.
- citrulline [cytosol] + Na+ [extracellular] + tyrosine [extracellular] → citrulline [extracellular] + Na+ [cytosol] + tyrosine [cytosol]. MAR05866, encoded by SLC7A6. PMID 14770309, 14770310.
- citrulline [extracellular] + leucine [cytosol] → citrulline [cytosol] + leucine [extracellular]. MAR05980, encoded by SLC7A9 and SLC7A6 and SLC3A1. PMID 14770309, 14770310.
- citrulline [cytosol] + leucine [extracellular] + Na+ [extracellular] → citrulline [extracellular] + leucine [cytosol] + Na+ [cytosol]. MAR05876, encoded by SLC7A6. PMID 14770309, 14770310.
- citrulline [extracellular] + proline [cytosol] → citrulline [cytosol] + proline [extracellular]. MAR05981, encoded by SLC7A9 and SLC7A6 and SLC3A1. PMID 14770309, 14770310.
- citrulline [cytosol] + Na+ [extracellular] + proline [extracellular] → citrulline [extracellular] + Na+ [cytosol] + proline [cytosol]. MAR05881, encoded by SLC7A6. PMID 14770309, 14770310.
- asparagine [cytosol] + citrulline [extracellular] → asparagine [extracellular] + citrulline [cytosol]. MAR05982, encoded by SLC7A9 and SLC7A6 and SLC3A1. PMID 14770309, 14770310.
- citrulline [cytosol] + Na+ [extracellular] + valine [extracellular] → citrulline [extracellular] + Na+ [cytosol] + valine [cytosol]. MAR05891, encoded by SLC7A6. PMID 14770309, 14770310.
- citrulline [extracellular] + valine [cytosol] → citrulline [cytosol] + valine [extracellular]. MAR05983, encoded by SLC7A9 and SLC7A6 and SLC3A1. PMID 14770309, 14770310.
- citrulline [cytosol] + Na+ [extracellular] + threonine [extracellular] → citrulline [extracellular] + Na+ [cytosol] + threonine [cytosol]. MAR05896, encoded by SLC7A6. PMID 14770309, 14770310.
- citrulline [extracellular] + threonine [cytosol] → citrulline [cytosol] + threonine [extracellular]. MAR05984, encoded by SLC7A9 and SLC7A6 and SLC3A1. PMID 14770309, 14770310.
- citrulline [cytosol] + homoserine [extracellular] + Na+ [extracellular] → citrulline [extracellular] + homoserine [cytosol] + Na+ [cytosol]. MAR05901, encoded by SLC7A6. PMID 14770309, 14770310.
- citrulline [extracellular] + homoserine [cytosol] → citrulline [cytosol] + homoserine [extracellular]. MAR05985, encoded by SLC7A9 and SLC7A6 and SLC3A1. PMID 14770309, 14770310.
- citrulline [cytosol] + isoleucine [extracellular] + Na+ [extracellular] → citrulline [extracellular] + isoleucine [cytosol] + Na+ [cytosol]. MAR05906, encoded by SLC7A6. PMID 14770309, 14770310.
- citrulline [extracellular] + isoleucine [cytosol] → citrulline [cytosol] + isoleucine [extracellular]. MAR05986, encoded by SLC7A9 and SLC7A6 and SLC3A1. PMID 14770309, 14770310.
- citrulline [cytosol] + H+ [cytosol] + lysine [mitochondria] → citrulline [mitochondria] + H+ [mitochondria] + lysine [cytosol]. MAR06305, encoded by SLC25A2. PMID 14598172. Closed in the default model.
- citrulline [mitochondria] + lysine [cytosol] + H+ [inner mitochondria] → citrulline [cytosol] + H+ [mitochondria] + lysine [mitochondria]. MAR06306, encoded by SLC25A2. PMID 14598172. Closed in the default model.
- citrulline [cytosol] + histidine [mitochondria] + H+ [inner mitochondria] → citrulline [mitochondria] + H+ [mitochondria] + histidine [cytosol]. MAR06315, encoded by SLC25A2. PMID 14598172. Closed in the default model.
- citrulline [mitochondria] + histidine [cytosol] + H+ [inner mitochondria] → citrulline [cytosol] + H+ [mitochondria] + histidine [mitochondria]. MAR06316, encoded by SLC25A2. PMID 14598172. Closed in the default model.
- citrulline [cytosol] + H+ [cytosol] + ornithine [mitochondria] → citrulline [mitochondria] + H+ [mitochondria] + ornithine [cytosol]. MAR06318, encoded by SLC25A15 or SLC25A2. PMID 14598172. Closed in the default model.
- citrulline [mitochondria] + ornithine [cytosol] + H+ [inner mitochondria] → citrulline [cytosol] + H+ [mitochondria] + ornithine [mitochondria]. MAR06317, encoded by SLC25A15 or SLC25A2. PMID 14598172. Closed in the default model.
- citrulline [cytosol] + ornithine [extracellular] → citrulline [extracellular] + ornithine [cytosol]. Amino Acid-Polyamine-Organocation (Apc) Tcdb:2.A.3.8.15, encoded by SLC7A9. PMID 14770309, 14770310. Closed in the default model.
- glycine [extracellular] + Na+ [extracellular] + ornithine [cytosol] → glycine [cytosol] + Na+ [cytosol] + ornithine [extracellular]. MAR05829, encoded by SLC7A6. PMID 14770309, 14770310.
- glycine [cytosol] + isoleucine [extracellular] → glycine [extracellular] + isoleucine [cytosol]. MAR05472, encoded by SLC7A5. PMID 14770309, 14770310. Closed in the default model.
- glycine [extracellular] + leucine [cytosol] + Na+ [extracellular] → glycine [cytosol] + leucine [extracellular] + Na+ [cytosol]. MAR05595, encoded by SLC7A6 or SLC7A5. PMID 14770309, 14770310. Closed in the default model.
- glycine [cytosol] + Na+ [extracellular] + serine [extracellular] → glycine [extracellular] + Na+ [cytosol] + serine [cytosol]. MAR05632, encoded by SLC7A6 or SLC7A5. PMID 14770309, 14770310. Closed in the default model.
- glycine [extracellular] + Na+ [extracellular] + proline [cytosol] → glycine [cytosol] + Na+ [cytosol] + proline [extracellular]. MAR05596, encoded by SLC7A6 or SLC7A5. PMID 14770309, 14770310. Closed in the default model.
- glycine [cytosol] + methionine [extracellular] + Na+ [extracellular] → glycine [extracellular] + methionine [cytosol] + Na+ [cytosol]. MAR05647, encoded by SLC7A6 or SLC7A5. PMID 14770309, 14770310. Closed in the default model.
- glycine [extracellular] + Na+ [extracellular] + valine [cytosol] → glycine [cytosol] + Na+ [cytosol] + valine [extracellular]. MAR05598, encoded by SLC7A6 or SLC7A5. PMID 14770309, 14770310. Closed in the default model.
- glycine [cytosol] + Na+ [extracellular] + tryptophan [extracellular] → glycine [extracellular] + Na+ [cytosol] + tryptophan [cytosol]. MAR05662, encoded by SLC7A6 or SLC7A5. PMID 14770309, 14770310. Closed in the default model.
- glycine [extracellular] + Na+ [extracellular] + threonine [cytosol] → glycine [cytosol] + Na+ [cytosol] + threonine [extracellular]. MAR05599, encoded by SLC7A6 or SLC7A5. PMID 14770309, 14770310. Closed in the default model.
- glycine [cytosol] + Na+ [extracellular] + phenylalanine [extracellular] → glycine [extracellular] + Na+ [cytosol] + phenylalanine [cytosol]. MAR05677, encoded by SLC7A6. PMID 14770309, 14770310.
- glycine [extracellular] + homoserine [cytosol] + Na+ [extracellular] → glycine [cytosol] + homoserine [extracellular] + Na+ [cytosol]. MAR05600, encoded by SLC7A6 or SLC7A5. PMID 14770309, 14770310. Closed in the default model.
- glycine [cytosol] + Na+ [extracellular] + tyrosine [extracellular] → glycine [extracellular] + Na+ [cytosol] + tyrosine [cytosol]. MAR05692, encoded by SLC7A6. PMID 14770309, 14770310.
- glycine [extracellular] + isoleucine [cytosol] + Na+ [extracellular] → glycine [cytosol] + isoleucine [extracellular] + Na+ [cytosol]. MAR05601, encoded by SLC7A6 or SLC7A5. PMID 14770309, 14770310. Closed in the default model.
- glycine [cytosol] + leucine [extracellular] + Na+ [extracellular] → glycine [extracellular] + leucine [cytosol] + Na+ [cytosol]. MAR05722, encoded by SLC7A6. PMID 14770309, 14770310.
- glycine [extracellular] + lysine [cytosol] + Na+ [extracellular] → glycine [cytosol] + lysine [extracellular] + Na+ [cytosol]. MAR05827, encoded by SLC7A6. PMID 14770309, 14770310.
- glycine [cytosol] + Na+ [extracellular] + proline [extracellular] → glycine [extracellular] + Na+ [cytosol] + proline [cytosol]. MAR05737, encoded by SLC7A6. PMID 14770309, 14770310.
- glycine [extracellular] + histidine [cytosol] + Na+ [extracellular] → glycine [cytosol] + histidine [extracellular] + Na+ [cytosol]. MAR05830, encoded by SLC7A6. PMID 14770309, 14770310.
- glycine [cytosol] + Na+ [extracellular] + valine [extracellular] → glycine [extracellular] + Na+ [cytosol] + valine [cytosol]. MAR05767, encoded by SLC7A6. PMID 14770309, 14770310.
- glycine [extracellular] + H+ [extracellular] → glycine [cytosol] + H+ [cytosol]. MAR06371, encoded by SLC36A1 or SLC36A4 or SLC36A3 or SLC36A2. PMID 12748860. Closed in the default model.
- glycine [cytosol] + Na+ [extracellular] + threonine [extracellular] → glycine [extracellular] + Na+ [cytosol] + threonine [cytosol]. MAR05782, encoded by SLC7A6. PMID 14770309, 14770310.
- D-alanine [cytosol] + glycine [extracellular] ⇌ D-alanine [extracellular] + glycine [cytosol]. MAR07644, encoded by SLC7A10 and SLC3A2.
- D-alanine [extracellular] + H+ [extracellular] → D-alanine [cytosol] + H+ [cytosol]. MAR07645, encoded by SLC36A1. Closed in the default model.
- D-alanine [cytosol] + glutamine [extracellular] → D-alanine [extracellular] + glutamine [cytosol]. MAR07643, encoded by SLC7A10 and SLC3A2. Closed in the default model.
- D-alanine [extracellular] → D-alanine [cytosol]. MAR09190, encoded by SLC7A10 and SLC3A2. Closed in the default model.
- D-alanine [cytosol] → D-alanine [peroxisome]. MAR07646, encoded by SLC36A1. Closed in the default model.
- glutamine [cytosol] + valine [extracellular] → glutamine [extracellular] + valine [cytosol]. MAR05496, encoded by SLC7A5. PMID 14770309, 14770310. Closed in the default model.
- glutamine [extracellular] + leucine [cytosol] + Na+ [extracellular] → glutamine [cytosol] + leucine [extracellular] + Na+ [cytosol]. MAR05625, encoded by SLC7A6 or SLC7A5. PMID 14770309, 14770310. Closed in the default model.
- glutamine [cytosol] + threonine [extracellular] → glutamine [extracellular] + threonine [cytosol]. MAR05497, encoded by SLC7A5 or SLC7A10 or SLC3A2. PMID 14770309, 14770310. Closed in the default model.
- glutamine [extracellular] + Na+ [extracellular] + proline [cytosol] → glutamine [cytosol] + Na+ [cytosol] + proline [extracellular]. MAR05626, encoded by SLC7A6 or SLC7A5. PMID 14770309, 14770310. Closed in the default model.
- glutamine [cytosol] + homoserine [extracellular] → glutamine [extracellular] + homoserine [cytosol]. MAR05498, encoded by SLC7A5. PMID 14770309, 14770310. Closed in the default model.
- glutamine [extracellular] + Na+ [extracellular] + valine [cytosol] → glutamine [cytosol] + Na+ [cytosol] + valine [extracellular]. MAR05628, encoded by SLC7A6 or SLC7A5. PMID 14770309, 14770310. Closed in the default model.
- glutamine [cytosol] + isoleucine [extracellular] → glutamine [extracellular] + isoleucine [cytosol]. MAR05499, encoded by SLC7A5. PMID 14770309, 14770310. Closed in the default model.
- glutamine [extracellular] + Na+ [extracellular] + threonine [cytosol] → glutamine [cytosol] + Na+ [cytosol] + threonine [extracellular]. MAR05629, encoded by SLC7A6 or SLC1A5. PMID 14770309, 14770310.
- glutamine [cytosol] + Na+ [extracellular] + serine [extracellular] → glutamine [extracellular] + Na+ [cytosol] + serine [cytosol]. MAR05634, encoded by SLC7A6 or SLC1A5. PMID 14770309, 14770310.
- glutamine [extracellular] + homoserine [cytosol] + Na+ [extracellular] → glutamine [cytosol] + homoserine [extracellular] + Na+ [cytosol]. MAR05630, encoded by SLC7A6 or SLC7A5. PMID 14770309, 14770310. Closed in the default model.
- glutamine [cytosol] + methionine [extracellular] + Na+ [extracellular] → glutamine [extracellular] + methionine [cytosol] + Na+ [cytosol]. MAR05649, encoded by SLC7A6 or SLC7A5. PMID 14770309, 14770310. Closed in the default model.
- glutamine [extracellular] + isoleucine [cytosol] + Na+ [extracellular] → glutamine [cytosol] + isoleucine [extracellular] + Na+ [cytosol]. MAR05631, encoded by SLC7A6 or SLC7A5. PMID 14770309, 14770310. Closed in the default model.
- glutamine [cytosol] + Na+ [extracellular] + tryptophan [extracellular] → glutamine [extracellular] + Na+ [cytosol] + tryptophan [cytosol]. MAR05664, encoded by SLC7A6 or SLC7A5. PMID 14770309, 14770310. Closed in the default model.
- glutamine [extracellular] + lysine [cytosol] + Na+ [extracellular] → glutamine [cytosol] + lysine [extracellular] + Na+ [cytosol]. MAR05837, encoded by SLC7A6. PMID 14770309, 14770310.
- glutamine [cytosol] + Na+ [extracellular] + phenylalanine [extracellular] → glutamine [extracellular] + Na+ [cytosol] + phenylalanine [cytosol]. MAR05679, encoded by SLC7A6. PMID 14770309, 14770310.
- glutamine [extracellular] + Na+ [extracellular] + ornithine [cytosol] → glutamine [cytosol] + Na+ [cytosol] + ornithine [extracellular]. MAR05839, encoded by SLC7A6. PMID 14770309, 14770310.
- glutamine [cytosol] + Na+ [extracellular] + tyrosine [extracellular] → glutamine [extracellular] + Na+ [cytosol] + tyrosine [cytosol]. MAR05694, encoded by SLC7A6. PMID 14770309, 14770310.
- glutamine [extracellular] + histidine [cytosol] + Na+ [extracellular] → glutamine [cytosol] + histidine [extracellular] + Na+ [cytosol]. MAR05840, encoded by SLC7A6. PMID 14770309, 14770310.
- glutamine [cytosol] + leucine [extracellular] + Na+ [extracellular] → glutamine [extracellular] + leucine [cytosol] + Na+ [cytosol]. MAR05724, encoded by SLC7A6. PMID 14770309, 14770310.
- glutamine [extracellular] + H+ [cytosol] + Na+ [extracellular] → glutamine [cytosol] + H+ [extracellular] + Na+ [cytosol]. MAR06380, encoded by SLC38A5 or SLC38A1 or SLC38A2 or SLC38A4 or SLC6A14. PMID 12845534. Closed in the default model.
- glutamine [cytosol] + Na+ [extracellular] + proline [extracellular] → glutamine [extracellular] + Na+ [cytosol] + proline [cytosol]. MAR05739, encoded by SLC7A6. PMID 14770309, 14770310.
- D-serine [cytosol] + glutamine [extracellular] → D-serine [extracellular] + glutamine [cytosol]. MAR08733, encoded by SLC7A10 and SLC3A2. Closed in the default model.
- D-serine [extracellular] → D-serine [cytosol]. MAR09191, encoded by SLC7A10 and SLC3A2. Closed in the default model.
- D-serine [cytosol] + glycine [extracellular] → D-serine [extracellular] + glycine [cytosol]. MAR08734, encoded by SLC7A10 and SLC3A2. Closed in the default model.
- glycine [cytosol] + homoserine [extracellular] + Na+ [extracellular] → glycine [extracellular] + homoserine [cytosol] + Na+ [cytosol]. MAR05797, encoded by SLC7A6. PMID 14770309, 14770310.
- glycine [extracellular] + H+ [cytosol] + Na+ [extracellular] → glycine [cytosol] + H+ [extracellular] + Na+ [cytosol]. MAR09606, encoded by SLC38A5. Closed in the default model.
- glycine [cytosol] + isoleucine [extracellular] + Na+ [extracellular] → glycine [extracellular] + isoleucine [cytosol] + Na+ [cytosol]. MAR05812, encoded by SLC7A6. PMID 14770309, 14770310.
- chloride [extracellular] + glycine [extracellular] + Na+ [extracellular] → chloride [cytosol] + glycine [cytosol] + Na+ [cytosol]. MAR09616, encoded by SLC6A5 or SLC6A9. Closed in the default model.
- glycine [cytosol] + lysine [extracellular] → glycine [extracellular] + lysine [cytosol]. MAR05907, encoded by SLC7A9 and SLC7A6 and SLC3A1. PMID 14770309, 14770310.
- lysine [cytosol] + ornithine [extracellular] → lysine [extracellular] + ornithine [cytosol]. MAR05579, encoded by SLC7A6 or SLC7A5. PMID 14770309, 14770310. Closed in the default model.
- lysine [extracellular] → lysine [cytosol]. MAR05071, encoded by SLC7A2 or SLC38A4 or SLC7A1 or SLC7A3. PMID 17466261, 7718542, 10049700, 10072483, 10391915, 10574970, 11004451, 11311135, 11389679, 11557028, 11564694, 11742812, 11827462, 12117417, 12824232, 14574404, 14770310, 7690540, 9751058, 9759917, 12883891, 16288981, 1904693, 4424190, 6432599, 9868191, 15465786, 16082501. Closed in the default model.
- lysine [cytosol] + Na+ [extracellular] + serine [extracellular] → lysine [extracellular] + Na+ [cytosol] + serine [cytosol]. MAR05842, encoded by SLC7A6 or SLC3A1 or SLC7A7. PMID 14770309, 14770310. Closed in the default model.
- histidine [cytosol] + lysine [extracellular] → histidine [extracellular] + lysine [cytosol]. MAR05580, encoded by SLC7A6 or SLC7A5. PMID 14770309, 14770310. Closed in the default model.
- histidine [extracellular] + Na+ [extracellular] → histidine [cytosol] + Na+ [cytosol]. MAR05333, encoded by SLC38A2 or SLC38A4 or SLC6A14. PMID 10823827, 12845534. Closed in the default model.
- histidine [cytosol] → histidine [extracellular]. MAR05070, encoded by (SLC7A8 and SLC3A2) or SLC7A2 or SLC7A5 or SLC36A1 or SLC7A1 or SLC43A1 or SLC7A7 or SLC7A3 or SLC43A2. PMID 14770310, 11004451, 15465786, 16082501, 17466261, 7718542, 10049700, 10072483, 10391915, 10574970, 11311135, 11389679, 11557028, 11564694, 11742812, 11827462, 12117417, 12824232, 14574404, 7690540, 9751058, 9759917, 12883891, 16288981, 1904693, 4424190, 6432599, 9868191. Closed in the default model.
- H+ [cytosol] + histidine [extracellular] + 2 Na+ [extracellular] → H+ [extracellular] + histidine [cytosol] + 2 Na+ [cytosol]. MAR05335, encoded by SLC38A3. Closed in the default model.
- histidine [cytosol] + ornithine [extracellular] → histidine [extracellular] + ornithine [cytosol]. MAR05585, encoded by SLC7A6 or SLC7A5. PMID 14770309, 14770310. Closed in the default model.
- glycine [cytosol] + histidine [extracellular] → glycine [extracellular] + histidine [cytosol]. MAR05955, encoded by SLC7A9 and SLC7A6 and SLC3A1. PMID 14770309, 14770310.
- histidine [cytosol] + Na+ [extracellular] + serine [extracellular] → histidine [extracellular] + Na+ [cytosol] + serine [cytosol]. MAR05845, encoded by SLC7A6. PMID 14770309, 14770310.
- alanine [cytosol] + histidine [extracellular] → alanine [extracellular] + histidine [cytosol]. MAR05956, encoded by SLC7A9 and SLC7A6 and SLC3A1. PMID 14770309, 14770310.
- histidine [cytosol] + methionine [extracellular] + Na+ [extracellular] → histidine [extracellular] + methionine [cytosol] + Na+ [cytosol]. MAR05850, encoded by SLC7A6. PMID 14770309, 14770310.
- glutamine [cytosol] + histidine [extracellular] → glutamine [extracellular] + histidine [cytosol]. MAR05957, encoded by SLC7A9 and SLC7A6 and SLC3A1. PMID 14770309, 14770310.
- chloride [extracellular] + glutamine [extracellular] + 2 Na+ [extracellular] → chloride [cytosol] + glutamine [cytosol] + 2 Na+ [cytosol]. Transport of L-Glutamine by Atb0 Transporter, encoded by SLC6A14. PMID 18195088. Closed in the default model.
- glutamine [cytosol] + Na+ [extracellular] + valine [extracellular] → glutamine [extracellular] + Na+ [cytosol] + valine [cytosol]. MAR05769, encoded by SLC7A6. PMID 14770309, 14770310.
- chloride [extracellular] + glutamine [extracellular] + Na+ [extracellular] → chloride [cytosol] + glutamine [cytosol] + Na+ [cytosol]. Glutamine Transport by B0At3, encoded by CLTRN and SLC6A18. Closed in the default model.
- glutamine [cytosol] + Na+ [extracellular] + threonine [extracellular] → glutamine [extracellular] + Na+ [cytosol] + threonine [cytosol]. MAR05784, encoded by SLC7A6 or SLC1A5. PMID 14770309, 14770310.
- Na+ [extracellular] + serine [extracellular] + threonine [cytosol] → Na+ [cytosol] + serine [cytosol] + threonine [extracellular]. MAR05644, encoded by SLC7A6 or SLC1A5 or SLC1A4. PMID 14770309, 14770310.
- serine [cytosol] + tryptophan [extracellular] → serine [extracellular] + tryptophan [cytosol]. MAR05501, encoded by SLC7A5. PMID 14770309, 14770310. Closed in the default model.
- serine [extracellular] → serine [cytosol]. MAR05079, encoded by (SLC7A8 and SLC3A2) or SLC7A2 or SLC7A5 or SLC36A1 or SLC7A10 or SLC7A1 or SLC43A1 or SLC7A7 or SLC7A3 or SLC43A2. PMID 12930836, 16288981, 911815, 10049700, 10574970, 11389679, 11557028, 11564694, 12824232, 14574404. Closed in the default model.
- serine [cytosol] + tyrosine [extracellular] → serine [extracellular] + tyrosine [cytosol]. MAR05503, encoded by SLC7A5. PMID 14770309, 14770310. Closed in the default model.
- methionine [cytosol] + serine [extracellular] → methionine [extracellular] + serine [cytosol]. MAR05500, encoded by SLC7A5. PMID 14770309, 14770310. Closed in the default model.
- methionine [extracellular] + Na+ [extracellular] → methionine [cytosol] + Na+ [cytosol]. MAR05324, encoded by SLC6A15 or SLC38A1 or SLC38A2 or SLC38A4 or SLC6A19 or SLC22A5 or SLC6A14. PMID 12845534. Closed in the default model.
- methionine [cytosol] → methionine [extracellular]. MAR05073, encoded by (SLC7A8 and SLC3A2) or SLC7A2 or SLC7A5 or SLC36A1 or SLC7A1 or SLC43A1 or SLC7A7 or SLC7A3 or SLC43A2. PMID 12930836, 16288981, 911815, 10049700, 10574970, 11389679, 11557028, 11564694, 12824232, 14574404. Closed in the default model.
- leucine [cytosol] + methionine [extracellular] ⇌ leucine [extracellular] + methionine [cytosol]. MAR05516, encoded by SLC7A5 and SLC3A2. PMID 14770309, 14770310.
- homoserine [cytosol] + leucine [extracellular] → homoserine [extracellular] + leucine [cytosol]. MAR05561, encoded by SLC7A5. PMID 14770309, 14770310. Closed in the default model.
- glutamine [cytosol] + homoserine [extracellular] + Na+ [extracellular] → glutamine [extracellular] + homoserine [cytosol] + Na+ [cytosol]. MAR05799, encoded by SLC7A6. PMID 14770309, 14770310.
- homoserine [cytosol] + serine [extracellular] → homoserine [extracellular] + serine [cytosol]. MAR05510, encoded by SLC7A5. PMID 14770309, 14770310. Closed in the default model.
- homoserine [extracellular] + Na+ [extracellular] + serine [cytosol] → homoserine [cytosol] + Na+ [cytosol] + serine [extracellular]. MAR05800, encoded by SLC7A6. PMID 14770309, 14770310.